Reactions with no subsystem in an organism or community that the file does not name (part 2 of 2)
Subsystem of bin_6.draft (msysbio/microbetag), a genome-scale metabolic model of an organism or community that the file does not name. It holds 244 reactions and 223 genes.

- S-Adenosyl-L-methionine + trans-Aconitate <=> S-Adenosyl-homocysteine + (E)-3-(Methoxycarbonyl)pent-2-enedioate in the cytosol. S-adenosyl-L-methionine:(E)-prop-1-ene-1,2,3-tricarboxylate 2'-O-methyltransferase (EC 2.1.1.144), encoded by bin_6.peg.968.
- CTP + 1,2-ditetradec-7-enoyl-sn-glycerol 3-phosphate => PPi + H+ + CDP-1,2-ditetradec-7-enoylglycerol in the cytosol. CDP-diacylglycerol synthetase (n-C14:1) (EC 2.7.7.41), encoded by bin_6.peg.451.
- 5-methyl-3-hydroxy-hexanoyl-ACP <=> H2O + 5-methyl-trans-hex-2-enoyl-ACP in the cytosol. 5-methyl-3-hydroxy-hexanoyl-ACP hydro-lyase (EC 4.2.1.0), encoded by bin_6.peg.447 or bin_6.peg.3482 or bin_6.peg.2610.
- NADH + H+ + 5-methyl-trans-hex-2-enoyl-ACP => NAD + 5-methyl-hexanoyl-ACP in the cytosol. 5-methyl-trans-hex-2-enoyl-ACP:NAD+ oxidoreductase (A-specific) (EC 1.3.1.0), encoded by bin_6.peg.2467.
- O2 + FMNH2 + Sulfoacetate => H2O + Glyoxalate + FMN + H+ + Sulfite in the cytosol. FMNH2-dependent monooxygenase (sulfoacetate), encoded by bin_6.peg.2222 or bin_6.peg.2223.
- H2O + NAD + Glyoxalate <=> NADH + 2 H+ + Oxalate in the cytosol. aldehyde dehydrogenase (glyoxylate, NAD), encoded by bin_6.peg.4781 or bin_6.peg.186 or bin_6.peg.3461.
- NH3 + Glyoxalate => H2O + Iminoglycine in the cytosol. RXN-13329, no gene assigned.
- 7-methyl-3-hydroxy-octanoyl-ACP <=> H2O + 7-methyl-trans-oct-2-enoyl-ACP in the cytosol. 7-methyl-3-hydroxy-octanoyl-ACP hydro-lyase (EC 4.2.1.0), encoded by bin_6.peg.3482 or bin_6.peg.2610 or bin_6.peg.447.
- NADH + H+ + 7-methyl-trans-oct-2-enoyl-ACP => NAD + 7-methyl-octanoyl-ACP in the cytosol. 7-methyl-trans-oct-2-enoyl-ACP:NAD+ oxidoreductase (A-specific) (EC 1.3.1.0), encoded by bin_6.peg.2467.
- H2O + ATP + Selenomethionine => Phosphate + PPi + H+ + Se-Adenosylselenomethionine in the cytosol. ATP:L-selenomethione S-adenosyltransferase (EC 2.5.1.6), encoded by bin_6.peg.2563.
- NAD + TTP => NADP + H+ + dTDP in the cytosol. NAD kinase (dTTP) (EC 2.7.1.23), encoded by bin_6.peg.545.
- 24 UDP-N-acetylglucosamine + Palmitoyllipoteichoic acid (n=24), linked, unsubstituted <=> 24 UDP + Palmitoyllipoteichoic acid (n=24), linked, N-acetyl-D-glucosamine in the cytosol. palmitoyl-lipoteichoic acid synthesis (n=24), linked, N-acetylglucosamine substituted (EC 2.7.8.-), encoded by bin_6.peg.4397.
- H2O + gly-pro-L => Glycine + L-Proline in the cytosol. methionyl aminopeptidase, encoded by bin_6.peg.3436 or bin_6.peg.4111 or bin_6.peg.647 or bin_6.peg.63 or bin_6.peg.3898.
- L-Proline + Ubiquinone-8 => H+ + 1-Pyrroline-5-carboxylate + Ubiquinol-8 in the cytosol. proline oxidase (EC 1.5.1.2), encoded by bin_6.peg.1391.
- ATP + CoA + fa4 => PPi + AMP + fa4coa in the cytosol. FACOAL150(anteiso) (EC 6.2.1.3), encoded by bin_6.peg.1760 or bin_6.peg.1444.
- CTP + 1,2-diisotetradecanoyl-sn-glycerol 3-phosphate => PPi + H+ + CDP-1,2-diisotetradecanoylglycerol in the cytosol. isotetradecanoyl-phosphatidate cytidylyltransferase (EC 2.7.7.41), encoded by bin_6.peg.451.
- H2O + N-Acetyl-D-glucosamine(anhydrous)N-Acetylmuramyl-tetrapeptide <=> N-Acetyl-D-glucosamine + 1,6-anhydrous-N-Acetylmuramyl-tetrapeptide in the cytosol. N-Acetyl-D-glucosamine(anhydrous)N-Acetylmuramyl-tetrapeptide beta -1,4-N-acetylglucosaminidase, encoded by bin_6.peg.4423 or bin_6.peg.3578.
- H2O + 1,6-anhydrous-N-Acetylmuramyl-tetrapeptide <=> L-alanine-D-glutamate-meso-2,6-diaminoheptanedioate-D-alanine + 1,6-anhydrous-N-Acetylmuramate in the cytosol. anhydrous-N-Acetylmuramyl-tetrapeptide amidase, encoded by bin_6.peg.258.
- H2O + N-Acetyl-D-glucosamine(anhydrous)N-Acetylmuramyl-tetrapeptide <=> L-alanine-D-glutamate-meso-2,6-diaminoheptanedioate-D-alanine + N-Acetyl-D-glucosamine(anhydrous)N-Acetylmuramic acid in the cytosol. N-Acetyl-D-glucosamine(anhydrous)N-Acetylmuramyl-tetrapeptide amidase, encoded by bin_6.peg.258.
- H2O + N-Acetyl-D-glucosamine(anhydrous)N-Acetylmuramyl-tripeptide <=> L-alanine-D-glutamate-meso-2,6-diaminoheptanedioate + N-Acetyl-D-glucosamine(anhydrous)N-Acetylmuramic acid in the cytosol. N-Acetyl-D-glucosamine(anhydrous)N-Acetylmuramyl-tripeptide amidase, encoded by bin_6.peg.258.
- H2O + 1,6-anhydrous-N-Acetylmuramyl-tripeptide <=> L-alanine-D-glutamate-meso-2,6-diaminoheptanedioate + 1,6-anhydrous-N-Acetylmuramate in the cytosol. anhydrous-N-Acetylmuramyl-tripeptide amidase, encoded by bin_6.peg.258.
- H2O + ATP + 1,6-anhydrous-N-Acetylmuramate => ADP + MurNAc 6-phosphate in the cytosol. 1,6-anhydrous-N-Acetylmuramate kinase, encoded by bin_6.peg.4431.
- (R)-3-Hydroxyacyl-[acyl-carrier protein] <=> H2O + But-2-enoyl-[acyl-carrier protein] in the cytosol. 3-hydroxyacyl-[acyl-carrier-protein] dehydratase (n-C4:0) (EC 4.2.1.58), encoded by bin_6.peg.3482 or bin_6.peg.2610.
- L-Lactate + Ubiquinone-8 => Pyruvate + Ubiquinol-8 in the cytosol. lactate oxidation (EC 1.1.2.3), encoded by bin_6.peg.3142 or bin_6.peg.1687 or bin_6.peg.3476.
- 24 UDP-N-acetylglucosamine + Anteisopentadecanoyllipoteichoic acid (n=24), linked, unsubstituted <=> 24 UDP + Anteisopentadecanoyllipoteichoic acid (n=24), linked, N-acetyl-D-glucosamine in the cytosol. anteisopentadecanoyl-lipoteichoic acid synthesis (n=24), linked, N-acetylglucosamine substituted (EC 2.7.8.-), encoded by bin_6.peg.4397.
- NADH + H+ + 14-methyl-trans-pentadec-2-enoyl-ACP => NAD + 14-methyl-pentadecanoyl-ACP in the cytosol. 14-methyl-trans-pentadec-2-enoyl-ACP:NAD+ oxidoreductase (A-specific) (EC 1.3.1.0), encoded by bin_6.peg.2467.
- ATP + NH3 + Undecaprenyl-diphospho-N-acetylmuramoyl-(N-acetylglucosamine)-L-alanyl-D-glutamyl-L-lysyl-D-alanyl-D-alanine => ADP + Phosphate + H+ + Undecaprenyl-diphospho-N-acetylmuramoyl-(N-acetylglucosamine)-L-alanyl-D-glutaminyl-L-lysyl-D-alanyl-D-alanine in the cytosol. Undecaprenyl-diphospho-N-acetylmuramoyl-(N-acetylglucosamine)- (EC 6.3.1.2), encoded by bin_6.peg.505.
- NADH + H+ + 10-methyl-trans-undec-2-enoyl-ACP => NAD + 10-methyl-undecanoyl-ACP in the cytosol. 10-methyl-trans-undec-2-enoyl-ACP:NAD+ oxidoreductase (A-specific) (EC 1.3.1.0), encoded by bin_6.peg.2467.
- NADH + H+ + 6-methyl-trans-hept-2-enoyl-ACP => NAD + 6-methyl-heptanoyl-ACP in the cytosol. 6-methyl-trans-hept-2-enoyl-ACP:NAD+ oxidoreductase (A-specific) (EC 1.3.1.0), encoded by bin_6.peg.2467.
- 11-methyl-3-hydroxy-dodecanoyl-ACP <=> H2O + 11-methyl-trans-dodec-2-enoyl-ACP in the cytosol. 11-methyl-3-hydroxy-dodecanoyl-ACP hydro-lyase (EC 4.2.1.0), encoded by bin_6.peg.447 or bin_6.peg.3482 or bin_6.peg.2610.
- NADH + H+ + 11-methyl-trans-dodec-2-enoyl-ACP => NAD + 11-methyl-dodecanoyl-ACP in the cytosol. 11-methyl-trans-dodec-2-enoyl-ACP:NAD+ oxidoreductase (A-specific) (EC 1.3.1.0), encoded by bin_6.peg.2467.
- H+ + dATP + GMP <=> GDP + dADP in the cytosol. guanylate kinase (GMP:dATP), encoded by bin_6.peg.3908.
- 6-methyl-3-hydroxy-octanoyl-ACP <=> H2O + 6-methyl-trans-oct-2-enoyl-ACP in the cytosol. 6-methyl-3-hydroxy-octanoyl-ACP hydro-lyase (EC 4.2.1.0), encoded by bin_6.peg.3482 or bin_6.peg.2610.
- NADH + H+ + 6-methyl-trans-oct-2-enoyl-ACP => NAD + 6-methyl-octanoyl-ACP in the cytosol. 6-methyl-trans-oct-2-enoyl-ACP:NAD+ oxidoreductase (A-specific) (EC 1.3.1.0), encoded by bin_6.peg.2467.
- => RNA transcription in the cytosol. RNA transcription, encoded by (bin_6.peg.286 or bin_6.peg.287 or bin_6.peg.288) and bin_6.peg.3392 and bin_6.peg.3799 and bin_6.peg.1051 and bin_6.peg.323 and (bin_6.peg.286 or bin_6.peg.287 or bin_6.peg.288) and bin_6.peg.2590.
- (R)-3-hydroxy-cis-dodec-5-enoyl-[acyl-carrier protein] <=> H2O + trans-3-cis-5-dodecenoyl-[acyl-carrier protein] in the cytosol. 3-hydroxyacyl-[acyl-carrier-protein] dehydratase (n-C12:1) (EC 4.2.1.61), encoded by bin_6.peg.3482 or bin_6.peg.2610 or bin_6.peg.447.
- CTP + 1,2-dioctadecanoyl-sn-glycerol 3-phosphate => PPi + H+ + CDP-1,2-dioctadecanoylglycerol in the cytosol. CDP-diacylglycerol synthetase (n-C18:0) (EC 2.7.7.41), encoded by bin_6.peg.451.
- H2O + two linked disacharide pentapeptide and tetrapeptide murein units (uncrosslinked, middle of chain) <=> D-Alanine + two linked disacharide tetrapeptide murein units (uncrosslinked, middle of chain) in the cytosol. murein D,D-carboxypeptidase (murein5p4p) (periplasm) (EC 3.4.16.4), encoded by bin_6.peg.104 or bin_6.peg.5230 or bin_6.peg.372.
- H2O + two disacharide linked murein units, pentapeptide crosslinked tetrapeptide (A2pm->D-ala) (middle of chain) <=> D-Alanine + two disacharide linked murein units, tetrapeptide corsslinked tetrapeptide (A2pm->D-ala) (middle of chain) in the cytosol. murein D,D-carboxypeptidase (murein5px4p) (periplasm) (EC 3.4.16.4), encoded by bin_6.peg.104 or bin_6.peg.5230 or bin_6.peg.372.
- H2O + two disacharide linked murein units, tetrapeptide corsslinked tetrapeptide (A2pm->D-ala) (middle of chain) <=> two linked disacharide tetrapeptide murein units (uncrosslinked, middle of chain) in the cytosol. murein D,D-endopeptidase (murein4px4p) (periplasm), encoded by bin_6.peg.104 or bin_6.peg.5230 or bin_6.peg.372.
- (R)-3-hydroxy-cis-vacc-11-enoyl-[acyl-carrier protein] <=> H2O + trans-3-cis-11-vacceoyl-[acyl-carrier protein] in the cytosol. 3-hydroxyacyl-[acyl-carrier-protein] dehydratase (n-C18:1) (EC 4.2.1.61), encoded by bin_6.peg.3482 or bin_6.peg.2610.
- O2 + 4 H+ + 4 Cytochrome c2+ => 2 H2O + 4 Cytochrome c3+ in the cytosol. Ferrocytochrome-c:oxygen oxidoreductase (EC 1.7.2.1, 1.9.3.1), encoded by bin_6.peg.4738 or bin_6.peg.4737 or bin_6.peg.4287 or bin_6.peg.4736 or bin_6.peg.4739 or bin_6.peg.4291 or bin_6.peg.4292.
- applipoprotein + phosphatidylethanolamine dihexadecanoyl <=> H+ + Lipoprotein + 2-Acyl-sn-glycero-3-phosphoethanolamine (n-C16:0) in the cytosol. apolipoprotein N-acyltransferase (phosphatidylethanolamine, periplasm), encoded by bin_6.peg.2562.
- applipoprotein + Phosphatidylglycerol dihexadecanoyl <=> H+ + Lipoprotein + 2-Acyl-sn-glycero-3-phosphoglycerol hexadecanoyl in the cytosol. apolipoprotein N-acyltransferase (phosphatidylglycerol, periplasm), encoded by bin_6.peg.2562.
- CTP + 1,2-didodecanoyl-sn-glycerol 3-phosphate => PPi + H+ + CDP-1,2-didodecanoylglycerol in the cytosol. CDP-diacylglycerol synthetase (n-C12:0) (EC 2.7.7.41), encoded by bin_6.peg.451.
- 14-methyl-3-hydroxy-hexa-decanoyl-ACP <=> H2O + 14-methyl-trans-hexa-dec-2-enoyl-ACP in the cytosol. 14-methyl-3-hydroxy-hexa-decanoyl-ACP hydro-lyase (EC 4.2.1.0), encoded by bin_6.peg.3482 or bin_6.peg.2610 or bin_6.peg.447.
- NADH + H+ + 14-methyl-trans-hexa-dec-2-enoyl-ACP => NAD + 14-methyl-hexa-decanoyl-ACP in the cytosol. 14-methyl-trans-hexa-dec-2-enoyl-ACP:NAD+ oxidoreductase (A-specific) (EC 1.3.1.0), encoded by bin_6.peg.2467.
- H2O + Ala-Leu => L-Alanine + L-Leucine in the cytosol. aminopeptidase (EC 3.4.13.18), encoded by bin_6.peg.3436 or bin_6.peg.4111 or bin_6.peg.647 or bin_6.peg.63 or bin_6.peg.3898.
- 15-methyl-3-hydroxy-hexa-decanoyl-ACP <=> H2O + 15-methyl-trans-hexa-dec-2-enoyl-ACP in the cytosol. 15-methyl-3-hydroxy-hexa-decanoyl-ACP hydro-lyase (EC 4.2.1.0), encoded by bin_6.peg.3482 or bin_6.peg.2610 or bin_6.peg.447.
- NADH + H+ + 15-methyl-trans-hexa-dec-2-enoyl-ACP => NAD + 15-methyl-hexa-decanoyl-ACP in the cytosol. 15-methyl-trans-hexa-dec-2-enoyl-ACP:NAD+ oxidoreductase (A-specific) (EC 1.3.1.0), encoded by bin_6.peg.2467.
- ATP + CoA + fa12 => PPi + AMP + fa12coa in the cytosol. FACOAL170(anteiso) (EC 6.2.1.3), encoded by bin_6.peg.1760 or bin_6.peg.1444.
- => Protein biosynthesis in the cytosol. Protein biosynthesis, encoded by bin_6.peg.284 or (bin_6.peg.4364 and bin_6.peg.368 and bin_6.peg.4256 and bin_6.peg.3919 and bin_6.peg.4049 and bin_6.peg.283 and bin_6.peg.301 and bin_6.peg.5577 and bin_6.peg.317 and bin_6.peg.315 and bin_6.peg.456 and (bin_6.peg.4614 or bin_6.peg.1804) and bin_6.peg.312 and bin_6.peg.3070 and bin_6.peg.556 and bin_6.peg.321 and bin_6.peg.3747 and bin_6.peg.157 and bin_6.peg.306 and bin_6.peg.5171 and bin_6.peg.3071 and bin_6.peg.302 and bin_6.peg.297 and bin_6.peg.133 and bin_6.peg.3748 and bin_6.peg.298 and bin_6.peg.5386 and bin_6.peg.537 and bin_6.peg.8 and bin_6.peg.309 and bin_6.peg.140 and bin_6.peg.3391 and bin_6.peg.3920 and bin_6.peg.2548 and bin_6.peg.300 and bin_6.peg.131 and bin_6.peg.311 and bin_6.peg.4329 and bin_6.peg.318 and bin_6.peg.2793 and bin_6.peg.299 and bin_6.peg.2681 and bin_6.peg.118 and bin_6.peg.701 and (bin_6.peg.305 or bin_6.peg.304) and bin_6.peg.3418 and bin_6.peg.4979 and bin_6.peg.308 and bin_6.peg.2786 and bin_6.peg.281 and bin_6.peg.314 and bin_6.peg.4240 and bin_6.peg.313 and bin_6.peg.3918 and bin_6.peg.1770 and bin_6.peg.294 and bin_6.peg.3066 and bin_6.peg.2573 and bin_6.peg.316 and bin_6.peg.324 and bin_6.peg.682 and bin_6.peg.442 and bin_6.peg.1818 and bin_6.peg.5249 and bin_6.peg.293 and bin_6.peg.3069 and bin_6.peg.322 and bin_6.peg.303 and bin_6.peg.16 and bin_6.peg.307 and bin_6.peg.5576 and bin_6.peg.310) or bin_6.peg.1856 or bin_6.peg.1206 or bin_6.peg.280.
- (R)-3-hydroxy-cis-palm-9-eoyl-[acyl-carrier protein] <=> H2O + trans-3-cis-9-palmitoleoyl-[acyl-carrier protein] in the cytosol. 3-hydroxyacyl-[acyl-carrier-protein] dehydratase (n-C16:1) (EC 4.2.1.61), encoded by bin_6.peg.3482 or bin_6.peg.2610.
- ATP + Phosphate <=> ADP + PPi in the cytosol. polyphosphate kinase (EC 2.7.4.1), encoded by bin_6.peg.154.
- NADP + GDP-L-rhamnose <=> NADPH + H+ + GDP-4-oxo-L-rhamnose in the cytosol. dTDP-6-deoxy-L-mannose:NADP+ 4-oxidoreductase (EC 1.1.1.133), encoded by bin_6.peg.4010.
- CTP + 1,2-dihexadec-9-enoyl-sn-glycerol 3-phosphate => PPi + H+ + CDP-1,2-dihexadec-9-enoylglycerol in the cytosol. CDP-diacylglycerol synthetase (n-C16:1) (EC 2.7.7.41), encoded by bin_6.peg.451.
- CTP + 1,2-dianteisopentadecanoyl-sn-glycerol 3-phosphate => PPi + H+ + CDP-1,2-dianteisopentadecanoylglycerol in the cytosol. anteisopentadecanoyl-phosphatidate cytidylyltransferase (EC 2.7.7.41), encoded by bin_6.peg.451.
- H2O + 2-Acyl-sn-glycero-3-phosphoglycerol tetradec-7-enoyl => H+ + Glycerophosphoglycerol + tetradecenoate in the cytosol. Lysophospholipase L2 (2-acylglycerophosphoglycerol, n-C14:1) (EC 3.1.1.5), encoded by bin_6.peg.1737.
- H2O [cytosol] + ATP [cytosol] + 2 Citrate [extracellular] + fe3 [extracellular] => ADP [cytosol] + Phosphate [cytosol] + H+ [cytosol] + 2 Citrate [cytosol] + fe3 [cytosol]. iron (III) dicitrate transport via ABC system, encoded by bin_6.peg.1993 or bin_6.peg.1992.
- O2 + FMNH2 + butanesulfonate => H2O + FMN + H+ + Sulfite + Butanal in the cytosol. FMNH2-dependent monooxygenase (butanesulfonate) (EC 1.14.14.5), encoded by bin_6.peg.2222 or bin_6.peg.2223.
- ATP + 1-Deoxy-D-xylulose => ADP + H+ + 1-deoxy-D-xylulose5-phosphate in the cytosol. 1-Deoxy-D-xylulose kinase (EC 2.7.1.-), encoded by bin_6.peg.2539.
- H2O + 1,3-Bisphospho-D-glycerate => Phosphate + H+ + 3-Phosphoglycerate in the cytosol. 3-Phospho-D-glyceroyl phosphate phosphohydrolase (EC 3.6.1.7), encoded by bin_6.peg.1676.
- H+ + Octadecenoyl-ACP + 1-octadec-11-enoyl-sn-glycerol 3-phosphate => ACP + 1,2-dioctadec-11-enoyl-sn-glycerol 3-phosphate in the cytosol. 1-octadec-7-enoyl-sn-glycerol 3-phosphate O-acyltransferase (n-C18:1) (EC 2.3.1.51), encoded by bin_6.peg.5184 or bin_6.peg.2554.
- CTP + 1,2-dioctadec-11-enoyl-sn-glycerol 3-phosphate => PPi + H+ + CDP-1,2-dioctadec-11-enoylglycerol in the cytosol. CDP-diacylglycerol synthetase (n-C18:1) (EC 2.7.7.41), encoded by bin_6.peg.451.
- 13-methyl-3-hydroxy-tetra-decanoyl-ACP <=> H2O + 13-methyl-trans-tetra-dec-2-enoyl-ACP in the cytosol. 13-methyl-3-hydroxy-tetra-decanoyl-ACP hydro-lyase (EC 4.2.1.0), encoded by bin_6.peg.3482 or bin_6.peg.2610.
- NADH + H+ + 13-methyl-trans-tetra-dec-2-enoyl-ACP => NAD + 13-methyl-tetra-decanoyl-ACP in the cytosol. 13-methyl-trans-tetra-dec-2-enoyl-ACP:NAD+ oxidoreductase (A-specific) (EC 1.3.1.0), encoded by bin_6.peg.2467.
- CTP + 1,2-dianteisoheptadecanoyl-sn-glycerol 3-phosphate => PPi + H+ + CDP-1,2-dianteisoheptadecanoylglycerol in the cytosol. anteisoheptadecanoyl-phosphatidate cytidylyltransferase (EC 2.7.7.41), encoded by bin_6.peg.451.
- R-3-Hydroxyoctadecanoyl-acyl-carrierprotein- <=> H2O + trans-octadec-2-enoyl-[acyl-carrier protein] in the cytosol. 3-hydroxyacyl-[acyl-carrier-protein] dehydratase (n-C18:0) (EC 4.2.1.61), encoded by bin_6.peg.447.
- NADH + H+ + trans-octadec-2-enoyl-[acyl-carrier protein] <=> NAD + Octadecanoyl-ACP in the cytosol. enoyl-[acyl-carrier-protein] reductase (NADH) (n-C18:0) (EC 1.3.1.9), encoded by bin_6.peg.2467.
- 10-methyl-3-hydroxy-dodecanoyl-ACP <=> H2O + 10-methyl-trans-dodec-2-enoyl-ACP in the cytosol. 10-methyl-3-hydroxy-dodecanoyl-ACP hydro-lyase (EC 4.2.1.0), encoded by bin_6.peg.3482 or bin_6.peg.2610 or bin_6.peg.447.
- NADH + H+ + 10-methyl-trans-dodec-2-enoyl-ACP => NAD + 10-methyl-dodecanoyl-ACP in the cytosol. 10-methyl-trans-dodec-2-enoyl-ACP:NAD+ oxidoreductase (A-specific) (EC 1.3.1.0), encoded by bin_6.peg.2467.
- hexadecanoyl-acp + Malonyl-acyl-carrierprotein- => CO2 + ACP + 3-Oxooctodecanoyl-ACP in the cytosol. 3-Oxooctodecanoyl-ACP:malonyl-[acyl-carrier-protein] C-acyltransferase (decarboxylating) (EC 2.3.1.0), encoded by bin_6.peg.2611 or bin_6.peg.3911 or bin_6.peg.692.
- NADPH + H+ + 3-Oxooctodecanoyl-ACP <=> NADP + 3-Hydroxyoctodecanoyl-ACP in the cytosol. 3-Hydroxyoctodecanoyl-ACP:NADP+ oxidoreductase (EC 1.1.1.0), encoded by bin_6.peg.3913.
- 3-Hydroxyoctodecanoyl-ACP <=> H2O + trans-Octodec-2-enoyl-ACP in the cytosol. trans-Octodec-2-enoyl-ACP hydro-lyase (EC 4.2.1.0), encoded by bin_6.peg.447.
- 24 UDP-N-acetylglucosamine + Isopentadecanoyllipoteichoic acid (n=24), linked, unsubstituted <=> 24 UDP + Isopentadecanoyllipoteichoic acid (n=24), linked, N-acetyl-D-glucosamine in the cytosol. isopentadecanoyl-lipoteichoic acid synthesis (n=24), linked, N-acetylglucosamine substituted (EC 2.7.8.-), encoded by bin_6.peg.4397.
- O2 + Taurine + FMNH2 => H2O + FMN + H+ + Sulfite + Aminoacetaldehyde in the cytosol. FMN-dependent monooxygenase (taurine) (EC 1.14.14.5), encoded by bin_6.peg.2222 or bin_6.peg.2223.
- H2O + NAD + Aminoacetaldehyde => NADH + Glycine + 2 H+ in the cytosol. aldehyde dehydrogenase (aminoacetaldehyde, NAD), encoded by bin_6.peg.4781 or bin_6.peg.186 or bin_6.peg.3461.
- 9-methyl-3-hydroxy-decanoyl-ACP <=> H2O + 9-methyl-trans-dec-2-enoyl-ACP in the cytosol. 9-methyl-3-hydroxy-decanoyl-ACP hydro-lyase (EC 4.2.1.0), encoded by bin_6.peg.3482 or bin_6.peg.2610.
- NADH + H+ + 9-methyl-trans-dec-2-enoyl-ACP => NAD + 9-methyl-decanoyl-ACP in the cytosol. 9-methyl-trans-dec-2-enoyl-ACP:NAD+ oxidoreductase (A-specific) (EC 1.3.1.0), encoded by bin_6.peg.2467.
- H2O + 2-Acyl-sn-glycero-3-phosphoethanolamine tetradec-7-enoyl => H+ + Glycerophosphoethanolamine + tetradecenoate in the cytosol. Lysophospholipase L2 (2-acylglycerophosphoethanolamine, n-C14:1) (EC 3.1.1.5), encoded by bin_6.peg.1737.
- ATP + DKH => ADP + H+ + DKHP in the cytosol. ATP:5-dehydro-2-deoxy-D-gluconate 6-phosphotransferase, encoded by bin_6.peg.2940.
- ATP + CoA + fa1 => PPi + AMP + fa1coa in the cytosol. FACOAL140(ISO) (EC 6.2.1.3), encoded by bin_6.peg.1760 or bin_6.peg.1444.
- CTP + 1,2-dihexadecanoyl-sn-glycerol 3-phosphate => PPi + H+ + CDP-1,2-dihexadecanoylglycerol in the cytosol. CDP-diacylglycerol synthetase (n-C16:0) (EC 2.7.7.41), encoded by bin_6.peg.451.
- O2 + FMNH2 + ethanesulfonate => H2O + FMN + H+ + Acetaldehyde + Sulfite in the cytosol. FMNH2-dependent monooxygenase (ethanesulfonate), encoded by bin_6.peg.2222 or bin_6.peg.2223.
- Isopentenyldiphosphate + pendp => PPi + H+ + all-trans-Hexaprenyl diphosphate in the cytosol. PPTT (EC 2.5.1.-, 2.5.1.33), encoded by bin_6.peg.4245.
- Isopentenyldiphosphate + all-trans-Hexaprenyl diphosphate => PPi + H+ + all-trans-Heptaprenyl diphosphate in the cytosol. trans-hexaprenyltranstransferase (EC 2.5.1.-, 2.5.1.30), encoded by bin_6.peg.4245.
- NADH + H+ + 4-methyl-trans-pent-2-enoyl-ACP => NAD + 4-methyl-pentanoyl-ACP in the cytosol. 4-methyl-trans-pent-2-enoyl-ACP:NAD+ oxidoreductase (A-specific) (EC 1.3.1.0), encoded by bin_6.peg.2467.
- NADH + H+ + 12-methyl-trans-tridec-2-enoyl-ACP => NAD + 12-methyl-tridecanoyl-ACP in the cytosol. 12-methyl-trans-tridec-2-enoyl-ACP:NAD+ oxidoreductase (A-specific) (EC 1.3.1.0), encoded by bin_6.peg.2467.
- 4a-Hydroxytetrahydrobiopterin <=> H2O + Dihydrobiopterin in the cytosol. 4a-hydroxytetrahydrobiopterin hydro-lyase (EC 4.2.1.96), encoded by bin_6.peg.2922.
- ATP + CoA + fa11 => PPi + AMP + fa11coa in the cytosol. FACOAL170(ISO) (EC 6.2.1.3), encoded by bin_6.peg.1760 or bin_6.peg.1444.
- H2O + H+ + L-2-Lysophosphatidylethanolamine => Glycerophosphoethanolamine + ocdca in the cytosol. Lysophospholipase L1 (2-acylglycerophosphoethanolamine, n-C18:0) (periplasm) (EC 3.1.1.5), encoded by bin_6.peg.1737.
- 4-methyl-3-hydroxy-hexanoyl-ACP <=> H2O + 4-methyl-trans-hex-2-enoyl-ACP in the cytosol. 4-methyl-3-hydroxy-hexanoyl-ACP hydro-lyase (EC 4.2.1.0), encoded by bin_6.peg.3482 or bin_6.peg.2610 or bin_6.peg.447.
- NADH + H+ + 4-methyl-trans-hex-2-enoyl-ACP => NAD + 4-methyl-hexanoyl-ACP in the cytosol. 4-methyl-trans-hex-2-enoyl-ACP:NAD+ oxidoreductase (A-specific) (EC 1.3.1.0), encoded by bin_6.peg.2467.
- 24 UDP-N-acetylglucosamine + Stearoyllipoteichoic acid (n=24), linked, unsubstituted <=> 24 UDP + Stearoyllipoteichoic acid (n=24), linked, N-acetyl-D-glucosamine in the cytosol. stearoyl-lipoteichoic acid synthesis (n=24), linked, N-acetylglucosamine substituted (EC 2.7.8.-), encoded by bin_6.peg.4397.
- ATP + CoA + fa3 => PPi + AMP + fa3coa in the cytosol. FACOAL150(ISO) (EC 6.2.1.3), encoded by bin_6.peg.1760 or bin_6.peg.1444.
- CTP + 1,2-diisopentadecanoyl-sn-glycerol 3-phosphate => PPi + H+ + CDP-1,2-diisopentadecanoylglycerol in the cytosol. isopentadecanoyl-phosphatidate cytidylyltransferase (EC 2.7.7.41), encoded by bin_6.peg.451.
- NAD + 3-Hydroxyisobutyrate <=> NADH + H+ + 3-Oxo-2-methylpropanoate in the cytosol. 3-Hydroxy-2-methylpropanoate:NAD+ oxidoreductase (EC 1.1.1.31), encoded by bin_6.peg.1762.
- NAD + Dihydrolipoamide <=> NADH + H+ + Lipoamide in the cytosol. Dihydrolipoamide:NAD+ oxidoreductase (EC 1.8.1.4), encoded by bin_6.peg.4963 or bin_6.peg.346.
- 24 UDP-N-acetylglucosamine + Isohexadecanoyllipoteichoic acid (n=24), linked, unsubstituted <=> 24 UDP + Isohexadecanoyllipoteichoic acid (n=24), linked, N-acetyl-D-glucosamine in the cytosol. isohexadecanoyl-lipoteichoic acid synthesis (n=24), linked, N-acetylglucosamine substituted (EC 2.7.8.-), encoded by bin_6.peg.4397.
- H2O + 2-tetradec-7-enoyl-sn-glycerol 3-phosphate => 2 H+ + Glycerol-3-phosphate + tetradecenoate in the cytosol. Lysophospholipase L2 (2-acylglycerophosphotidate, n-C14:1) (EC 3.1.1.5), encoded by bin_6.peg.1737.
- H2O + three disacharide linked murein units (tetrapeptide crosslinked tetrapeptide (A2pm->D-ala) & tetrapeptide corsslinked tetrapeptide (A2pm->D-ala)) (middle of chain) <=> three disacharide linked murein units (tetrapeptide crosslinked tetrapeptide (A2pm->D-ala), one uncrosslinked tetrapaptide) (middle of chain) in the cytosol. murein D,D-endopeptidase (murein4px4px4p) (periplasm), encoded by bin_6.peg.104 or bin_6.peg.5230 or bin_6.peg.372.
- O2 + FMNH2 + Isethionate => H2O + FMN + H+ + Sulfite + Glycolaldehyde in the cytosol. FMNH2-dependent monooxygenase (EC 1.14.14.5), encoded by bin_6.peg.2222 or bin_6.peg.2223.
- NADH + H+ + 8-methyl-trans-non-2-enoyl-ACP => NAD + 8-methyl-nonanoyl-ACP in the cytosol. 8-methyl-trans-non-2-enoyl-ACP:NAD+ oxidoreductase (A-specific) (EC 1.3.1.0), encoded by bin_6.peg.2467.
- ATP + NH3 + Undecaprenyl-diphospho-N-acetylmuramoyl--N-acetylglucosamine-L-ala-D-glu-meso-2-6-diaminopimeloyl-D-ala-D-ala => ADP + Phosphate + H+ + Undecaprenyl-diphospho-N-acetylmuramoyl-(N-acetylglucosamine)-L-alanyl-D-glutaminyl-meso-2,6-diaminopimeloyl-D-alanyl-D-alanine in the cytosol. Undecaprenyl-diphospho-N-acetylmuramoyl-(N-acetylglucosamine)- (EC 6.3.1.2), encoded by bin_6.peg.505.
- (R)-3-hydroxy-cis-myristol-7-eoyl-[acyl-carrier protein] <=> H2O + trans-3-cis-7-myristoleoyl-[acyl-carrier protein] in the cytosol. 3-hydroxyacyl-[acyl-carrier-protein] dehydratase (n-C14:1) (EC 4.2.1.61), encoded by bin_6.peg.3482 or bin_6.peg.2610 or bin_6.peg.447.
- 24 UDP-N-acetylglucosamine + Myristoyllipoteichoic acid (n=24), linked, unsubstituted <=> 24 UDP + Myristoyllipoteichoic acid (n=24), linked, N-acetyl-D-glucosamine in the cytosol. myristoyl-lipoteichoic acid synthesis (n=24), linked, N-acetylglucosamine substituted (EC 2.7.8.-), encoded by bin_6.peg.4397.
- CTP + 1,2-diisoheptadecanoyl-sn-glycerol 3-phosphate => PPi + H+ + CDP-1,2-diisoheptadecanoylglycerol in the cytosol. isoheptadecanoyl-phosphatidate cytidylyltransferase (EC 2.7.7.41), encoded by bin_6.peg.451.
- 24 UDP-N-acetylglucosamine + Isotetradecanoyllipoteichoic acid (n=24), linked, unsubstituted <=> 24 UDP + Isotetradecanoyllipoteichoic acid (n=24), linked, N-acetyl-D-glucosamine in the cytosol. isotetradecanoyl-lipoteichoic acid synthesis (n=24), linked, N-acetylglucosamine substituted (EC 2.7.8.-), encoded by bin_6.peg.4397.
- ATP + PPi + H+ <=> ADP + Triphosphate in the cytosol. polyphosphate kinase (EC 2.7.4.1), encoded by bin_6.peg.154.
- AMP + Triphosphate <=> ADP + PPi in the cytosol. adenylate kinase (Inorganic triphosphate), encoded by bin_6.peg.320.
- 2 ATP + Reduced-Flavoproteins + 2 Cbi(II) <=> 3 H+ + 2 Triphosphate + 2 Adenosyl cobinamide + Oxidized-Flavoproteins in the cytosol. rxn42230_c0 (EC 2.5.1.17), encoded by bin_6.peg.3508 or bin_6.peg.5203 or bin_6.peg.5202.
- H2O + TTP => PPi + 2 H+ + dTMP in the cytosol. Nucleoside triphosphate pyrophosphorylase (dttp) (EC 3.6.1.-), encoded by bin_6.peg.361.
- 2-Oxobutyrate + 2-Hydroxyethyl-ThPP <=> TPP + 2-Aceto-2-hydroxybutanoate in the cytosol. (S)-2-Aceto-2-hydroxybutanoate pyruvate-lyase (carboxylating) (EC 2.2.1.6), encoded by bin_6.peg.867 and bin_6.peg.868.
- NAD + 4-(Phosphonooxy)-threonine => NADH + CO2 + 3-Amino-2-oxopropyl phosphate in the cytosol. 4-(phosphonooxy)threonine:NAD oxidoreductase (EC 1.1.1.262), encoded by bin_6.peg.3903 or bin_6.peg.3654.
- H2O + 5-Hydroxyisourate => CO2 + H+ + (R)-Allantoin in the cytosol. rxn04132, no gene assigned.
- H2O + 5-Hydroxyisourate => CO2 + H+ + Allantoin in the cytosol. rxn04133, no gene assigned.
- H2O + Allantoin <=> Allantoate in the cytosol. Allantoin amidohydrolase (EC 3.5.2.5), encoded by bin_6.peg.2164 or bin_6.peg.4218.
- Enterobactin + fe3 => Fe-enterochlin in the extracellular. enterobactin Fe(III) binding (spontaneous), no gene assigned.
- ATP + H2CO3 + Holo-[carboxylase] => ADP + Phosphate + H+ + Carboxybiotin-carboxyl-carrier protein in the cytosol. biotin-carboxyl-carrier-protein:carbon-dioxide ligase (ADP-forming) (EC 6.3.4.14), encoded by bin_6.peg.247 and bin_6.peg.246.
- Acetyl-CoA + Carboxybiotin-carboxyl-carrier protein => Malonyl-CoA + Holo-[carboxylase] in the cytosol. Acetyl-CoA:carbon-dioxide ligase (ADP-forming) (EC 6.4.1.2), encoded by bin_6.peg.5268 and bin_6.peg.3187.